Biosynthesis of nucleotide sugars - Endosymbiont of Euscepes postfasciatus
KEGG pathway eeu01250
Organism: Endosymbiont of Euscepes postfasciatus (Prokaryotes > Bacteria > other Gammaproteobacteria > unclassified Gammaproteobacteria)
The steps and any description are KEGG's general ones. This genome's genes are matched to them by orthology.
Only part of this genome's gene assignments is listed here.
Class: Pathway map

Reactions
- UDP-N-acetyl-alpha-D-glucosamine => UDP-N-acetyl-3-(1-carboxyvinyl)-D-glucosamine. Phosphoenolpyruvate + UDP-N-acetyl-alpha-D-glucosamine <=> UDP-N-acetyl-3-(1-carboxyvinyl)-D-glucosamine + Orthophosphate (R00660, EC 2.5.1.7). Catalysed by UDP-N-acetylglucosamine 1-carboxyvinyltransferase: murA (NAREPO1_00830).
- UDP-N-acetyl-3-(1-carboxyvinyl)-D-glucosamine => UDP-N-acetylmuramate. UDP-N-acetylmuramate + NAD+ <=> UDP-N-acetyl-3-(1-carboxyvinyl)-D-glucosamine + NADH + H+ (R03191, EC 1.3.1.98). Catalysed by UDP-N-acetylmuramate dehydrogenase: murB (NAREPO1_01280).
- UDP-N-acetyl-3-(1-carboxyvinyl)-D-glucosamine => UDP-N-acetylmuramate. UDP-N-acetylmuramate + NADP+ <=> UDP-N-acetyl-3-(1-carboxyvinyl)-D-glucosamine + NADPH + H+ (R03192, EC 1.3.1.98). Catalysed by UDP-N-acetylmuramate dehydrogenase: murB.
